AGORA2 Helicobacter pylori GAM96Ai: Valine, leucine, and isoleucine metabolism
Organism: Helicobacter pylori GAM96Ai
13 reactions and 7 genes.
Reactions are grouped by the subsystem they have in other AGORA2 strains.

- (S)-2-Aceto-2-hydroxybutanoate ⇌ (R)-3-Hydroxy-3-methyl-2-oxopentanoate in the cytoplasm. (S)-2-Aceto-2-hydroxybutanoate isomerase (EC 1.1.1.86, 5.4.99.3), encoded by WP_001968804.1 or HMPREF1430_RS01915 or HMPREF1430_RS01915 or WP_001968804.1.
- (R)-2,3-Dihydroxy-3-methylpentanoate + NADP+ ⇌ (R)-3-Hydroxy-3-methyl-2-oxopentanoate + H+ + NADPH in the cytoplasm. (R)-2,3-Dihydroxy-3-methylpentanoate:NADP+ oxidoreductase (EC 1.1.1.86), encoded by HMPREF1430_RS01915 or WP_001968804.1 or WP_001968804.1 or HMPREF1430_RS01915.
- 2-Oxoglutarate + L-isoleucine ⇌ 3-methyl-2-oxopentanoate + L-glutamate in the cytoplasm. Isoleucine Transaminase (EC 2.6.1.42), encoded by 1159058.3.1018_18.peg.
- 3-methyl-2-oxopentanoate + CoA + NAD+ → 2-methylbutanoyl-CoA(4-) + CO2 + NADH in the cytoplasm. 2-oxoisovalerate dehydrogenase (acylating; 3-methyl-2-oxopentanoate) (EC 1.2.1.25), no gene assigned.
- 2-Oxoglutarate + L-leucine ⇌ 4-methyl-2-oxopentanoate + L-glutamate in the cytoplasm. Leucine Transaminase (EC 2.6.1.42, 2.6.1.6, 2.6.1.67), encoded by 1159058.3.1018_18.peg.
- 4-methyl-2-oxopentanoate + CoA + NAD+ ⇌ CO2 + Isovaleryl-CoA + NADH in the cytoplasm. 2-oxoisovalerate dehydrogenase (acylating; 4-methyl-2-oxopentaoate) (EC 1.2.1.25), no gene assigned.
- 2-Oxoglutarate + L-valine ⇌ 3-methyl-2-oxobutanoate + L-glutamate in the cytoplasm. Valine Transaminase (EC 2.6.1.42, 2.6.1.6), encoded by 1159058.3.1018_18.peg.
- (R)-2,3-Dihydroxy-3-methylbutanoate + NADP+ ⇌ (S)-2-Acetolactate + H+ + NADPH in the cytoplasm. ketol-acid reductoisomerase (2,3-dihydroxy-3-methylbutanoate) (EC 1.1.1.86), encoded by 1159058.3.697.peg.
- (S)-2-Acetolactate ⇌ 2-Oxo-3-hydroxyisovalerate in the cytoplasm. (S)-2-Acetolactate isomerase (EC 5.4.99.3, 1.1.1.86), encoded by 1159058.3.697.peg.
- (R)-2,3-Dihydroxy-3-methylbutanoate + NADP+ ⇌ 2-Oxo-3-hydroxyisovalerate + H+ + NADPH in the cytoplasm. ketol-acid reductoisomerase (2,3-dihydroxy-3-methylbutanoate) (EC 1.1.1.86), encoded by 1159058.3.697.peg.
- (S)-2-Aceto-2-hydroxybutanoate + H+ + NADPH ⇌ (R)-2,3-Dihydroxy-3-methylpentanoate + NADP+ in the cytoplasm. ketol-acid reductoisomerase (2-Acetolactate) (EC 1.1.1.86), encoded by 1159058.3.697.peg.
- 2-methylacetoacetyl-CoA(4-) + CoA → Acetyl-CoA + Propanoyl-CoA in the cytoplasm. 2-Methylacetyl-CoA thiolase (EC 2.3.1.16), encoded by HMPREF1430_RS04850.
- Acetoacetate + Succinyl-CoA ⇌ Acetoacetyl-CoA + Succinate in the cytoplasm. 3-oxoacid CoA-transferase (Succinyl-CoA: acetoacetate) (EC 2.8.3.5), encoded by HMPREF1430_RS04860 or HMPREF1430_RS04855.